Cardiolipin Biosynthesis CL(a-13:0/i-21:0/i-24:0/i-15:0) (SMP0048468, PW049374)

Organism: Homo sapiens
Category: Disease

Summary:
Cardiolipin (CL) is an important component of the inner mitochondrial membrane where it constitutes about 20% of the total lipid composition. It is essential for the optimal function of numerous enzymes that are involved in mitochondrial energy metabolism. (Wikipedia) Cardiolipin biosynthesis occurs mainly in the mitochondria, but there also exists an alternative synthesis route for CDP-diacylglycerol that takes place in the endoplasmic reticulum. This second route may supplement this pathway. All membrane-localized enzymes are coloured dark green in the image. First, dihydroxyacetone phosphate (or glycerone phosphate) from glycolysis is used by the cytosolic enzyme glycerol-3-phosphate dehydrogenase [NAD(+)] to synthesize sn-glycerol 3-phosphate. Second, the mitochondrial outer membrane enzyme glycerol-3-phosphate acyltransferase esterifies an acyl-group to the sn-1 position of sn-glycerol 3-phosphate to form 1-acyl-sn-glycerol 3-phosphate (lysophosphatidic acid or LPA). Third, the enzyme 1-acyl-sn-glycerol-3-phosphate acyltransferase converts LPA into phosphatidic acid (PA or 1,2-diacyl-sn-glycerol 3-phosphate) by esterifying an acyl-group to the sn-2 position of the glycerol backbone. PA is then transferred to the inner mitochondrial membrane to continue cardiolipin synthesis. Fourth, magnesium-dependent phosphatidate cytidylyltransferase catalyzes the conversion of PA into CDP-diacylglycerol. Fifth, CDP-diacylglycerol--glycerol-3-phosphate 3-phosphatidyltransferase synthesizes phosphatidylglycerophosphate (PGP). Sixth, phosphatidylglycerophosphatase and protein-tyrosine phosphatase dephosphorylates PGP to form phosphatidylglycerol (PG). Last, cardiolipin synthase catalyzes the synthesis of cardiolipin by transferring a phosphatidyl group from a second CDP-diacylglycerol to PG. It requires a divalent metal cation cofactor. Newly synthesized cardiolipins undergo remodeling, a process carried out by the enzyme tafazzin. A mutated tafazzin gene disrupts this post-synthetic remodeling and causes Barth syndrome (BTHS), an X-linked human disease (PMID: 16973164). BTHS patients seem to lack acyl specificity and consequently, many potential cardiolipin species can exist (PMID: 16226238).

Reactions and transport:
1. NADH + Dihydroxyacetone phosphate + Hydrogen Ion => NAD + Glycerol 3-phosphate; catalyst: Glycerol-3-phosphate dehydrogenase [NAD(+)], cytoplasmic (GPD1)
2. Anteisotridecanoyl-CoA + Glycerol 3-phosphate => Coenzyme A + LPA(a-13:0/0:0); catalyst: Glycerol-3-phosphate acyltransferase 1, mitochondrial (GPAM)
3. Isoheneicosanoyl-CoA + LPA(a-13:0/0:0) => Coenzyme A + PA(a-13:0/i-21:0); catalyst: 1-acyl-sn-glycerol-3-phosphate acyltransferase epsilon (AGPAT5)
4. Cytidine triphosphate + PA(a-13:0/i-21:0) => CDP-DG(a-13:0/i-21:0) + Pyrophosphate; catalyst: Phosphatidate cytidylyltransferase 2 (CDS2); EC 2.7.7.41
5. CDP-DG(a-13:0/i-21:0) + Glycerol 3-phosphate => Cytidine monophosphate + PGP(a-13:0/i-21:0); catalyst: CDP-diacylglycerol--glycerol-3-phosphate 3-phosphatidyltransferase, mitochondrial (PGS1); EC 2.7.8.5
6. PGP(a-13:0/i-21:0) + Water => PG(a-13:0/i-21:0) + Phosphate; catalyst: Phosphatidylglycerophosphatase and protein-tyrosine phosphatase 1 (PTPMT1)
7. PG(a-13:0/i-21:0) + CDP-DG(i-24:0/i-15:0) => Cytidine monophosphate + CL(a-13:0/i-21:0/i-24:0/i-15:0); catalyst: Cardiolipin synthase (CRLS1)

Linked pathways:
Glycolysis via Dihydroxyacetone phosphate

Proteins:
Phosphatidate cytidylyltransferase 2 (CDS2, O95674); Cardiolipin synthase (CRLS1, Q9UJA2); CDP-diacylglycerol--glycerol-3-phosphate 3-phosphatidyltransferase, mitochondrial (PGS1, Q32NB8); Glycerol-3-phosphate acyltransferase 1, mitochondrial (GPAM, Q9HCL2); Glycerol-3-phosphate dehydrogenase [NAD(+)], cytoplasmic (GPD1, P21695); Phosphatidylglycerophosphatase and protein-tyrosine phosphatase 1 (PTPMT1, Q8WUK0); 1-acyl-sn-glycerol-3-phosphate acyltransferase epsilon (AGPAT5, Q9NUQ2)

Metabolites:
Anteisotridecanoyl-CoA; CDP-DG(a-13:0/i-21:0); CDP-DG(i-24:0/i-15:0); CL(a-13:0/i-21:0/i-24:0/i-15:0); Coenzyme A; Cytidine monophosphate; Cytidine triphosphate; Dihydroxyacetone phosphate; Glycerol 3-phosphate; Hydrogen Ion; Isoheneicosanoyl-CoA; LPA(a-13:0/0:0); NAD; NADH; PA(a-13:0/i-21:0); PG(a-13:0/i-21:0); PGP(a-13:0/i-21:0); Phosphate; Pyrophosphate; Water

References:
PMID 16678169, PMID 21173190, PMID 22409430, PMID 18238778, PMID 16460752, PMID 24549054, PMID 7772607, PMID 14702039, PMID 17974005